Retinol metabolism in Ligilactobacillus salivarius
Subsystem of Lactobacillus salivarius strain KLA004 (Tjmoutinho/Lactobacillus), a genome-scale metabolic model of Ligilactobacillus salivarius. It holds 4 reactions and 4 genes.
The model file names no subsystems; reactions are grouped by the subsystem or pathway that their identifiers have in BiGG, VMH, KEGG or MetaCyc, so a group may be only a fragment of its pathway.

- Palmitoyl-CoA + Retinol <-> CoA + Retinol palmitate in the cytosol. Palmitoyl-CoA:retinol O-acyltransferase (EC 2.3.1.76), encoded by 1624__SBML_DOTUSBML_DOT__peg_._369.
- Retinol + Acyl-CoA <-> CoA + H+ + Retinyl ester in the cytosol. Acyl-CoA:retinol O-acyltransferase (EC 2.3.1.76), encoded by 1624__SBML_DOTUSBML_DOT__peg_._369.
- NAD + Retinol <-> NADH + H+ + Retinal in the cytosol. Retinol:NAD+ oxidoreductase (EC 1.1.1.1, 1.1.1.105), encoded by 1624__SBML_DOTUSBML_DOT__peg_._1901 or 1624__SBML_DOTUSBML_DOT__peg_._414 or 1624__SBML_DOTUSBML_DOT__peg_._995.
- Palmitoyl-CoA + 11-cis-Retinol <-> CoA + 11-cis-Retinyl palmitate in the cytosol. Palmitoyl-CoA:retinol O-acyltransferase (EC 2.3.1.76), encoded by 1624__SBML_DOTUSBML_DOT__peg_._369.